One subsystem of MAG9 (Sahak212/metabolic_models), a genome-scale metabolic model of an organism or community that the file does not name: 33 reactions and 1 gene.

reaction | equation | compartment | EC | gene rule | PMID
Butanoate:CoA ligase (AMP-forming) | ATP + CoA + Butyrate → PPi + H+ + AMP + Butyryl-CoA | cytosol | 6.2.1.2, 6.2.1.3 | contig_201_pilon_pilon_773560_771998 | -
Palmitate:CoA ligase (AMP-forming) | ATP + CoA + Palmitate → PPi + H+ + AMP + Palmitoyl-CoA | cytosol | 6.2.1.2, 6.2.1.3 | contig_201_pilon_pilon_773560_771998 | -
FACOAL140(ISO) | ATP + CoA + fa1 → PPi + AMP + fa1coa | cytosol | 6.2.1.2, 6.2.1.3 | contig_201_pilon_pilon_773560_771998 | -
FACOAL150(anteiso) | ATP + CoA + fa4 → PPi + AMP + fa4coa | cytosol | 6.2.1.2, 6.2.1.3 | contig_201_pilon_pilon_773560_771998 | -
FACOAL150(ISO) | ATP + CoA + fa3 → PPi + AMP + fa3coa | cytosol | 6.2.1.2, 6.2.1.3 | contig_201_pilon_pilon_773560_771998 | -
FACOAL160(ISO) | ATP + CoA + fa6 → PPi + AMP + fa6coa | cytosol | 6.2.1.2, 6.2.1.3 | contig_201_pilon_pilon_773560_771998 | -
FACOAL170(anteiso) | ATP + CoA + fa12 → PPi + AMP + fa12coa | cytosol | 6.2.1.2, 6.2.1.3 | contig_201_pilon_pilon_773560_771998 | -
FACOAL170(ISO) | ATP + CoA + fa11 → PPi + AMP + fa11coa | cytosol | 6.2.1.2, 6.2.1.3 | contig_201_pilon_pilon_773560_771998 | -
acyl-coenzyme A ligase | ATP + CoA + Myristic acid → PPi + H+ + AMP + Myristoyl-CoA | cytosol | 6.2.1.2, 6.2.1.3 | contig_201_pilon_pilon_773560_771998 | -
fatty-acid-CoA ligase (decanoate transport via vectoral Co-A coupling) | ATP [cytosol] + CoA [cytosol] + H+ [extracellular space] + Decanoate [extracellular space] → PPi [cytosol] + 2 H+ [cytosol] + AMP [cytosol] + Decanoyl-CoA [cytosol] | several | 6.2.1.2, 6.2.1.3 | contig_201_pilon_pilon_773560_771998 | -
fatty-acid-CoA ligase (dodecanoate transport via vectoral Co-A coupling) | ATP [cytosol] + CoA [cytosol] + H+ [extracellular space] + ddca [extracellular space] → PPi [cytosol] + 2 H+ [cytosol] + AMP [cytosol] + Lauroyl-CoA [cytosol] | several | 6.2.1.2, 6.2.1.3 | contig_201_pilon_pilon_773560_771998 | -
fatty-acid-CoA ligase (tetradecanoate transport via vectoral Co-A coupling) | ATP [cytosol] + CoA [cytosol] + H+ [extracellular space] + Myristic acid [extracellular space] → PPi [cytosol] + 2 H+ [cytosol] + AMP [cytosol] + Myristoyl-CoA [cytosol] | several | 6.2.1.2, 6.2.1.3 | contig_201_pilon_pilon_773560_771998 | -
fatty-acid-CoA ligase (tetradecenoate transport via vectoral Co-A coupling) | ATP [cytosol] + CoA [cytosol] + H+ [extracellular space] + tetradecenoate [extracellular space] → PPi [cytosol] + H+ [cytosol] + AMP [cytosol] + Tetradecenoyl-CoA [cytosol] | several | 6.2.1.2, 6.2.1.3 | contig_201_pilon_pilon_773560_771998 | -
fatty-acid-CoA ligase (hexadecanoate transport via vectoral Co-A coupling) | ATP [cytosol] + CoA [cytosol] + H+ [extracellular space] + Palmitate [extracellular space] → PPi [cytosol] + 2 H+ [cytosol] + AMP [cytosol] + Palmitoyl-CoA [cytosol] | several | 6.2.1.2, 6.2.1.3 | contig_201_pilon_pilon_773560_771998 | -
fatty-acid-CoA ligase (hexadecenoate transport via vectoral Co-A coupling) | ATP [cytosol] + CoA [cytosol] + H+ [extracellular space] + hexadecenoate [extracellular space] → PPi [cytosol] + H+ [cytosol] + AMP [cytosol] + Hexadecenoyl-CoA [cytosol] | several | 6.2.1.2, 6.2.1.3 | contig_201_pilon_pilon_773560_771998 | -
fatty-acid-CoA ligase (octadecanoate transport via vectoral Co-A coupling) | ATP [cytosol] + CoA [cytosol] + H+ [extracellular space] + ocdca [extracellular space] → PPi [cytosol] + 2 H+ [cytosol] + AMP [cytosol] + strcoa [cytosol] | several | 6.2.1.2, 6.2.1.3 | contig_201_pilon_pilon_773560_771998 | -
fatty-acid-CoA ligase (octadecenoate transport via vectoral Co-A coupling) | ATP [cytosol] + CoA [cytosol] + H+ [extracellular space] + octadecenoate [extracellular space] → PPi [cytosol] + H+ [cytosol] + AMP [cytosol] + Octadecenoyl-CoA [cytosol] | several | 6.2.1.2, 6.2.1.3 | contig_201_pilon_pilon_773560_771998 | -
fatty-acid-CoA ligase (hexanoate transport via vectoral Co-A coupling) | ATP [cytosol] + CoA [cytosol] + H+ [extracellular space] + Hexanoate [extracellular space] → PPi [cytosol] + 2 H+ [cytosol] + AMP [cytosol] + Hexanoyl-CoA [cytosol] | several | 6.2.1.2, 6.2.1.3 | contig_201_pilon_pilon_773560_771998 | -
fatty-acid-CoA ligase (octanoate transport via vectoral Co-A coupling) | ATP [cytosol] + CoA [cytosol] + H+ [extracellular space] + octanoate [extracellular space] → PPi [cytosol] + 2 H+ [cytosol] + AMP [cytosol] + Octanoyl-CoA [cytosol] | several | 6.2.1.2, 6.2.1.3 | contig_201_pilon_pilon_773560_771998 | -
octanoyl-CoA ligase | ATP + CoA + octanoate → PPi + H+ + AMP + Octanoyl-CoA | cytosol | 6.2.1.2, 6.2.1.3 | contig_201_pilon_pilon_773560_771998 | -
fatty-acid--CoA ligase (octadecynoate) | ATP + CoA + octadecynoate → PPi + AMP + Octadecynoyl-CoA | cytosol | 6.2.1.2, 6.2.1.3 | contig_201_pilon_pilon_773560_771998 | -
acyl-coenzyme A ligase | ATP + CoA + ocdca → PPi + H+ + AMP + strcoa | cytosol | 6.2.1.2, 6.2.1.3 | contig_201_pilon_pilon_773560_771998 | -
acyl-coenzyme A ligase | ATP + CoA + ddca → PPi + H+ + AMP + Lauroyl-CoA | cytosol | 6.2.1.2, 6.2.1.3 | contig_201_pilon_pilon_773560_771998 | -
fatty-acid--CoA ligase (decanoate), peroxisomal | ATP + CoA + Decanoate → PPi + H+ + AMP + Decanoyl-CoA | cytosol | 6.2.1.2, 6.2.1.3 | contig_201_pilon_pilon_773560_771998 | -
fatty-acid--CoA ligase (Iso-C16:1) | ATP + CoA + Fatty acid (Iso-C16:1) ⇌ PPi + H+ + AMP + Iso-C16:1 CoA | cytosol | 6.2.1.2, 6.2.1.3 | contig_201_pilon_pilon_773560_771998 | -
fatty-acid--CoA ligase (anteiso-C17:1) | ATP + CoA + Fatty acid (Anteiso-C17:1) ⇌ PPi + H+ + AMP + Anteiso-C17:1 CoA | cytosol | 6.2.1.2, 6.2.1.3 | contig_201_pilon_pilon_773560_771998 | -
fatty-acid--CoA ligase (Iso-C17:1) | ATP + CoA + Fatty acid (Iso-C17:1) ⇌ PPi + H+ + AMP + Iso-C17:1 CoA | cytosol | 6.2.1.2, 6.2.1.3 | contig_201_pilon_pilon_773560_771998 | -
fatty-acid--CoA ligase (Iso-C14:0) | ATP + CoA + fa1 → PPi + AMP + Iso-C14:0 CoA | cytosol | 6.2.1.2, 6.2.1.3 | contig_201_pilon_pilon_773560_771998 | -
fatty-acid--CoA ligase (anteiso-C15:0) | ATP + CoA + fa4 → PPi + AMP + Anteiso-C15:0 CoA | cytosol | 6.2.1.2, 6.2.1.3 | contig_201_pilon_pilon_773560_771998 | -
fatty-acid--CoA ligase (Iso-C15:0) | ATP + CoA + fa3 → PPi + AMP + Iso-C15:0 CoA | cytosol | 6.2.1.2, 6.2.1.3 | contig_201_pilon_pilon_773560_771998 | -
fatty-acid--CoA ligase (Iso-C16:0) | ATP + CoA + fa6 → PPi + AMP + Iso-C16:0 CoA | cytosol | 6.2.1.2, 6.2.1.3 | contig_201_pilon_pilon_773560_771998 | -
fatty-acid--CoA ligase (Iso-C17:0) | ATP + CoA + fa11 → PPi + AMP + Iso-C17:0 CoA | cytosol | 6.2.1.2, 6.2.1.3 | contig_201_pilon_pilon_773560_771998 | -
acyl coa transferase (c18:1(c9)) | ATP + CoA + Oleate → PPi + H+ + AMP + cis-octadec-9-enoyl-coa | cytosol | 6.2.1.2, 6.2.1.3 | contig_201_pilon_pilon_773560_771998 | -

Subsystem: gamma-linolenate biosynthesis II (animals)